Streptomycin biosynthesis in an organism or community that the file does not name
Subsystem of gapfilled_cpd15500_c0 (C-CoMP-STC/GEM-mit1002), a genome-scale metabolic model of an organism or community that the file does not name. It holds 6 reactions and 7 genes.
The model file names no subsystems; reactions are grouped by the subsystem or pathway that their identifiers have in BiGG, VMH, KEGG or MetaCyc, so a group may be only a fragment of its pathway.

reaction | equation | compartment | EC | gene rule | PMID
dTTP:alpha-D-glucose-1-phosphate thymidylyltransferase | Glucose-1-phosphate + TTP → PPi + dTDPglucose | cytosol | 2.7.7.24 | 3444 | -
dTDPglucose 4,6-hydro-lyase | dTDPglucose → H2O + dTDP-4-oxo-6-deoxy-D-glucose | cytosol | 4.2.1.46 | 2737 or 3441 | -
dTDP-4-dehydro-6-deoxy-D-glucose 3,5-epimerase | dTDP-4-oxo-6-deoxy-D-glucose ⇌ dTDP-4-oxo-L-rhamnose | cytosol | 5.1.3.13 | 3443 | -
dTDP-6-deoxy-L-mannose:NADP+ 4-oxidoreductase | NADP + dTDP-rhamnose ⇌ NADPH + H+ + dTDP-4-oxo-L-rhamnose | cytosol | 1.1.1.133 | 3442 | -
1D-myo-Inositol 3-phosphate phosphohydrolase | H2O + Inositol 3-phosphate → Phosphate + L-Inositol | cytosol | 3.1.3.25 | 2709 | -
ATP:D-glucose 6-phosphotransferase | ATP + D-Glucose → ADP + H+ + D-glucose-6-phosphate | cytosol | 2.7.1.1, 2.7.1.2 | 2321 | -